One subsystem of 265669.9 (emmamglass/PATHGENN), a genome-scale metabolic model of Listeria monocytogenes serotype 4b str. F2365: 16 reactions and 20 genes.
The model file names no subsystems; reactions are grouped by the subsystem or pathway that their identifiers have in BiGG, VMH, KEGG or MetaCyc, so a group may be only a fragment of its pathway.
Gene identifiers with a prefix, such as euz:DVS28_a5011, appear to be sequence matches in KEGG and can belong to other species.

1. Glycerophosphodiester phosphodiesterase (Glycerophosphoethanolamine), EC 3.1.4.2, 3.1.4.46
   Glycerophosphoethanolamine + H2O -> Glycerol-3-phosphate + Aminoethanol + H+  (cytosol)
   Genes: euz:DVS28_a5011 or lmf:LMOf2365_1309 or bcf:bcf_13095 or lmf:LMOf2365_0645

2. Phosphatidylglycerol cholinephosphohydrolase, EC 3.1.4.3
   Phosphatidylglycerol + H2O <-> H+ + Glycerol-3-phosphate + 1,2-Diacyl-sn-glycerol  (cytosol)
   Genes: lmox:AX24_13635

3. 1.1.1.8-RXN, EC 1.1.1.94
   NAD + Glycerol-3-phosphate <-> NADH + H+ + Glycerone-phosphate  (cytosol)
   Genes: lmf:LMOf2365_1965

4. Glycerol-3-Phosphate Dehydrogenase (Nad(P)+)-(Nadp), EC 1.1.1.94
   NADP + Glycerol-3-phosphate <-> NADPH + H+ + Glycerone-phosphate  (cytosol)
   Genes: lmf:LMOf2365_1965

5. RXN-6841, EC 1.1.5.3, 1.1.99.5
   FAD + Glycerol-3-phosphate <-> FADH2 + Glycerone-phosphate  (cytosol)
   Genes: lmf:LMOf2365_1310

6. Geranylgeranyl Diphosphate:Sn-Glyceryl Phosphate Geranylgeranyltransferase, EC 2.5.1.41
   Glycerol-3-phosphate + Geranylgeranyl diphosphate -> sn-3-O-(Geranylgeranyl)glycerol 1-phosphate + PPi + H+  (cytosol)
   Genes: mez:Mtc_2486

7. CTP:sn-glycerol-3-phosphate cytidylyltransferase, EC 2.7.7.39
   CTP + Glycerol-3-phosphate <-> CDPglycerol + PPi  (cytosol)
   Genes: lmf:LMOf2365_1105

8. CDPdiacylglycerol:sn-glycerol-3-phosphate 3-phosphatidyltransferase, EC 2.7.8.5
   Glycerol-3-phosphate + CDP-diacylglycerol <-> CMP + H+ + Phosphatidylglycerophosphate  (cytosol)
   Genes: lmo:lmo1396

9. Phosphatidylglycerophosphate phosphohydrolase, EC 3.1.3.27
   Phosphatidylglycerophosphate + H2O <-> Phosphate + Phosphatidylglycerol  (cytosol)
   Genes: bpu:BPUM_2891

10. cardiolipin synthase, EC 2.7.8.-
   2 Phosphatidylglycerol <-> Glycerol + Cardiolipin  (cytosol)
   Genes: xph:XppCFBP6546_13635 or lmf:LMOf2365_0008 or lmo:lmo2503 or anr:Ana3638_18280

11. Phosphatidylethanolamine Ethanolaminephosphohydrolase, EC 3.1.4.3
   Phosphatidylethanolamine + H2O <-> Phosphoethanolamine + 1,2-Diacyl-sn-glycerol + H+  (cytosol)
   Genes: lmox:AX24_13635

12. Phosphatidylethanolamine phosphatidohydrolase, EC 3.1.4.4
   H2O + Phosphatidylethanolamine <-> H+ + Aminoethanol + 1,2-diacyl-sn-glycerol 3-phosphate  (cytosol)
   Genes: pprf:DPRO_1097

13. Ethanolamine Ammonia-Lyase (Acetaldehyde-Forming), EC 4.3.1.7
   Aminoethanol -> NH3 + Acetaldehyde  (cytosol)
   Genes: lmf:LMOf2365_1184 or lmf:LMOf2365_1186 or lmo:lmo1175

14. Phosphatidylcholine phosphatidohydrolase, EC 3.1.4.4
   Lecithin + H2O <-> H+ + Choline + 1,2-diacyl-sn-glycerol 3-phosphate  (cytosol)
   Genes: pprf:DPRO_1097

15. CTP:phosphatidate cytidyltransferase, EC 2.7.7.41
   CTP + 1,2-diacyl-sn-glycerol 3-phosphate <-> CDP-diacylglycerol + PPi  (cytosol)
   Genes: lmf:LMOf2365_1333

16. Sn-Glycero-3-Phosphocholine Glycerophosphohydrolase, EC 3.1.4.2, 3.1.4.46
   Glycerophosphocholine + H2O -> Choline + H+ + Glycerol-3-phosphate  (cytosol)
   Genes: euz:DVS28_a5011 or lmf:LMOf2365_1309 or bcf:bcf_13095 or lmf:LMOf2365_0645

Subsystem: Glycerophospholipid metabolism